AGORA2 Lactobacillus kunkeei DSM 12361 ATCC 700308: Squalene and cholesterol synthesis
Organism: Lactobacillus kunkeei DSM 12361 ATCC 700308
5 reactions and 5 genes.
Reactions are grouped by the subsystem they have in other AGORA2 strains.

reaction | equation | compartment | EC | gene rule | PMID
HMGCOAS: Hydroxymethylglutaryl CoA synthase | Coenzyme A + proton + Hydroxymethylglutaryl-CoA <=> Acetoacetyl-CoA + Acetyl-CoA + Water | cytoplasm | 2.3.3.10 | RZ79_RS04190 | -
MEVK1c: Mevalonate Kinase (ATP) Cytosol | ATP + (R)-mevalonate => (R)-5-phosphonatomevalonate(3-) + ADP + proton | cytoplasm | - | RZ79_RS03330 | -
PMEVKc: Phosphomevalonate Kinase, Cytosol | (R)-5-phosphonatomevalonate(3-) + ATP => (R)-5-Diphosphomevalonate + ADP | cytoplasm | - | RZ79_RS03340 | -
DPMVDc: Diphosphomevalonate Decarboxylase, Cytosol | (R)-5-Diphosphomevalonate + ATP => ADP + Carbon dioxide + Isopentenyl diphosphate + hydrogenphosphate | cytoplasm | - | RZ79_RS03335 | -
IPDDI: Isopentenyl-Diphosphate D-Isomerase | Isopentenyl diphosphate <=> Dimethylallyl diphosphate | cytoplasm | 5.3.3.2 | RZ79_RS03345 | -

Genes: RZ79_RS03335, RZ79_RS04190, RZ79_RS03345, RZ79_RS03330, RZ79_RS03340